Organism: Saccharomyces cerevisiae
Category: Metabolite Pathway / Metabolic

Description
The biosynthesis of cardiolipin (CL) begins in the endoplasmic reticulum. Glycerone phosphate interacts with an NADPH resulting in the release of NADP and glycerol 3-phosphate. Glycerol 3-phosphate reacts with glycerol-3-phosphate O-acyltransferase resulting in the release of 1-acyl-sn-glycerol 3-phosphate (lysophosphatidic acid or LysoPA). The resulting compound reacts with an acyl-CoA via lysophosphatidate acyltransferase, resulting in the release of a phosphatidic acid (PA or 1,2-diacyl-sn-glycerol 3-phosphate). Phosphatidic acid is transported to the mitochondrial outer membrane. Once in, it gets transported into the mitochondrial inner membrane. The phosphatidic acid reacts with cytidine triphosphate through a phosphatidate cytidyltransferase resulting in the release of a CDP-diacylglycerol (CDP-DG). The resulting compound reacts with a glycerol 3-phosphate through a CDP-diacylglycerol-glycerol-3-phosphate 3-phosphatidyltransferase resulting in the release of cytidine monophosphate and phosphatidylglycerophosphate (PGP). PGP reacts with phosphatidylglycerophosphatase GEP4 resulting in the release of phosphatidylglycerol (PG). PG reacts with a CDP-DG through a cardiolipin synthase resulting in the release of CL and cytidine monophosphate. Cardiolipin remodelling begins with the removal of an acyl chain to form 1-monolysocardiolipin (1-MLCL) via the lipase Cld1p. This is followed by the enzyme Taz1p transferring an acyl chain from a phospholipid (e.g. phosphatidylcholine) to reform cardiolipin.

Steps
1. Hydrogen Ion + Glycerone phosphate + NADPH => NADP + Glycerol 3-phosphate
2. (2E)-Hexadecenoyl-CoA + Glycerol 3-phosphate => Coenzyme A + 1-palmitoylglycerol 3-phosphate; enzyme: Glycerol-3-phosphate O-acyltransferase (GPT2, SCT1)
3. Palmityl-CoA + 1-palmitoylglycerol 3-phosphate => Coenzyme A + PA(14:1(9Z)/15:1(11Z)); enzyme: oleoyl-CoA: lysophosphatidate acyltransferase (LOA1, ALE1, TGL4, SLC1, TGL5)
4. Transport: PA(14:1(9Z)/15:1(11Z)) [Mitochondrial Outer Membrane] => PA(14:1(9Z)/15:1(11Z)) [Inner Membrane]; transporter: Ups1/Mdm35p heterodimer (UPS1, MDM35)
5. Transport: PA(14:1(9Z)/15:1(11Z)) [Endoplasmic Reticulum] => PA(14:1(9Z)/15:1(11Z)) [Mitochondrial Outer Membrane]; transporter: ERMES COMPLEX (MMM1, MDM12, MDM10, MDM34)
6. Cytidine triphosphate + Hydrogen Ion + PA(14:1(9Z)/15:1(11Z)) => Pyrophosphate + CDP-DG(14:1(9Z)/15:1(11Z)); enzyme: Phosphatidate cytidylyltransferase (CDS1, TAM41); EC 2.7.7.41
7. Glycerol 3-phosphate + CDP-DG(14:1(9Z)/15:1(11Z)) => Cytidine monophosphate + PGP(16:0/16:0) + Hydrogen Ion; enzyme: CDP-diacylglycerol--glycerol-3-phosphate 3-phosphatidyltransferase (PGS1); EC 2.7.8.5
8. Water + PGP(16:0/16:0) => PG(16:0/16:0) + Phosphate; enzyme: Phosphatidylglycerophosphatase GEP4, mitochondrial (GEP4); EC 3.1.3.27
9. PG(16:0/16:0) + CDP-DG(15:1(11Z)/20:1(13Z)) => Cytidine monophosphate + Hydrogen Ion + CL(14:1(9Z)/15:1(11Z)/15:1(11Z)/20:1(13Z)); enzyme: Cardiolipin synthase (CMP-forming) (CRD1); EC 2.7.8.41
10. CL(14:1(9Z)/15:1(11Z)/15:1(11Z)/20:1(13Z)) => CL(14:1(9Z)/15:1(11Z)/15:1(11Z)/20:1(13Z)) (the change is not specified)
11. CL(14:1(9Z)/15:1(11Z)/15:1(11Z)/20:1(13Z)) => 1-MLCL(0:0/16:0/16:0/16:0); enzyme: lipase Cldp1 (CENPK1137D_3078)
12. 1-MLCL(0:0/16:0/16:0/16:0) => 2-MLCL(16:0/16:0/16:0/0:0)
13. 2-MLCL(16:0/16:0/16:0/0:0) => 2-MLCL(16:0/16:0/16:0/0:0) (the change is not specified)
14. 2-MLCL(16:0/16:0/16:0/0:0) => CL(14:1(9Z)/15:1(11Z)/15:1(11Z)/20:1(13Z)); enzyme: transacylase Taz1p (CENPK1137D_1833)

Proteins
Glycerol-3-phosphate O-acyltransferase 2 (GPT2, P36148); Glycerol-3-phosphate O-acyltransferase 1 (SCT1, P32784); acyl-CoA:lyso-phospholipid acyltransferase (ALE1, Q08548); Probable 1-acyl-sn-glycerol-3-phosphate acyltransferase (SLC1, P33333); Lipase 4 (TGL4, P36165); Lysophosphatidic acid:oleoyl-CoA acyltransferase 1 (LOA1, Q06508); Lipase 5 (TGL5, Q12043); CDP-diacylglycerol--glycerol-3-phosphate 3-phosphatidyltransferase (PGS1, P25578); Phosphatidate cytidylyltransferase, mitochondrial (TAM41, P53230); Phosphatidylglycerophosphatase GEP4, mitochondrial (GEP4, P38812); Protein UPS1, mitochondrial (UPS1, Q05776); Mitochondrial distribution and morphology protein 34 (MDM34, P53083); Phosphatidate cytidylyltransferase (CDS1, P38221); Mitochondrial distribution and morphology protein 35 (MDM35, O60200); Maintenance of mitochondrial morphology protein 1 (MMM1, P41800); Mitochondrial distribution and morphology protein 10 (MDM10, P18409); Mitochondrial distribution and morphology protein 12 (MDM12, Q92328); Cardiolipin synthase (CMP-forming) (CRD1, Q07560); lipase Cldp1 (CENPK1137D_3078, N1P9W4); transacylase Taz1p (CENPK1137D_1833, N1NWI7)

Metabolites
(2E)-Hexadecenoyl-CoA; 1-MLCL(0:0/16:0/16:0/16:0); 1-palmitoylglycerol 3-phosphate; 2-MLCL(16:0/16:0/16:0/0:0); CDP-DG(14:1(9Z)/15:1(11Z)); CDP-DG(15:1(11Z)/20:1(13Z)); CL(14:1(9Z)/15:1(11Z)/15:1(11Z)/20:1(13Z)); Coenzyme A; Cytidine monophosphate; Cytidine triphosphate; Glycerol 3-phosphate; Glycerone phosphate; Hydrogen Ion; NADP; NADPH; PA(14:1(9Z)/15:1(11Z)); PG(16:0/16:0); PGP(16:0/16:0); Palmityl-CoA; Phosphate; Pyrophosphate; Water

References
PMID 8196651, PMID 7961476, PMID 15210723, PMID 7476212, PMID 8789261, PMID 9169874, PMID 11544256, PMID 8196765, PMID 24374639, PMID 7608137, PMID 1332308, PMID 8972579, PMID 8203164

Pathway: Cardiolipin Biosynthesis CL(14:1(9Z)/15:1(11Z)/15:1(11Z)/20:1(13Z)) (SMP0009963, PW010821)